# Cardiolipin Biosynthesis CL(18:0/16:1(9Z)/16:1(9Z)/22:5(4Z,7Z,10Z,13Z,16Z)) (SMP0093444, PW094465)

Organism: Rattus norvegicus
Category: Metabolite Pathway / Metabolic

## Description
Cardiolipin (CL) is an important component of the inner mitochondrial membrane where it constitutes about 20% of the total lipid composition. It is essential for the optimal function of numerous enzymes that are involved in mitochondrial energy metabolism (Wikipedia). Cardiolipin biosynthesis occurs mainly in the mitochondria, but there also exists an alternative synthesis route for CDP-diacylglycerol that takes place in the endoplasmic reticulum. This second route may supplement this pathway. All membrane-localized enzymes are coloured dark green in the image. First, dihydroxyacetone phosphate (or glycerone phosphate) from glycolysis is used by the cytosolic enzyme glycerol-3-phosphate dehydrogenase [NAD(+)] to synthesize sn-glycerol 3-phosphate. Second, the mitochondrial outer membrane enzyme glycerol-3-phosphate acyltransferase esterifies an acyl-group to the sn-1 position of sn-glycerol 3-phosphate to form 1-acyl-sn-glycerol 3-phosphate (lysophosphatidic acid or LPA). Third, the enzyme 1-acyl-sn-glycerol-3-phosphate acyltransferase converts LPA into phosphatidic acid (PA or 1,2-diacyl-sn-glycerol 3-phosphate) by esterifying an acyl-group to the sn-2 position of the glycerol backbone. PA is then transferred to the inner mitochondrial membrane to continue cardiolipin synthesis. Fourth, magnesium-dependent phosphatidate cytidylyltransferase catalyzes the conversion of PA into CDP-diacylglycerol. Fifth, CDP-diacylglycerol--glycerol-3-phosphate 3-phosphatidyltransferase synthesizes phosphatidylglycerophosphate (PGP). Sixth, phosphatidylglycerophosphatase and protein-tyrosine phosphatase dephosphorylates PGP to form phosphatidylglycerol (PG). Last, cardiolipin synthase catalyzes the synthesis of cardiolipin by transferring a phosphatidyl group from a second CDP-diacylglycerol to PG. It requires a divalent metal cation cofactor.

## Steps
1. NADH + Dihydroxyacetone phosphate + Hydrogen Ion => NAD + Glycerol 3-phosphate; catalysed by Glycerol-3-phosphate dehydrogenase [NAD(+)], cytoplasmic (Gpd1l)
2. Stearoyl-CoA + Glycerol 3-phosphate => Coenzyme A + LPA(18:0/0:0); catalysed by Glycerol-3-phosphate acyltransferase 2, mitochondrial (Gpat2)
3. LPA(18:0/0:0) + Palmitoleyl-CoA => Coenzyme A + PA(18:0/16:1(9Z)); catalysed by 1-acylglycerol-3-phosphate O-acyltransferase 1
4. Transport: PA(18:0/16:1(9Z)) [Mitochondrial Outer Membrane] => PA(18:0/16:1(9Z)) [Mitochondrial Inner Membrane]
5. Cytidine triphosphate + PA(18:0/16:1(9Z)) => Pyrophosphate + CDP-DG(18:0/16:1(9Z)); catalysed by Phosphatidate cytidylyltransferase (Cds2); EC 2.7.7.41
6. CDP-DG(18:0/16:1(9Z)) + Glycerol 3-phosphate => Cytidine monophosphate + PGP(18:0/16:1(9Z)); catalysed by CDP-diacylglycerol--glycerol-3-phosphate 3-phosphatidyltransferase (Pgs1); EC 2.7.8.5
7. Water + PGP(18:0/16:1(9Z)) => PG(18:0/16:1(9Z)) + Phosphate; catalysed by Phosphatidylglycerophosphatase and protein-tyrosine phosphatase 1 (Ptpmt1)
8. PG(18:0/16:1(9Z)) + CDP-DG(16:1(9Z)/22:5(4Z,7Z,10Z,13Z,16Z)) => Cytidine monophosphate + CL(18:0/16:1(9Z)/16:1(9Z)/22:5(4Z,7Z,10Z,13Z,16Z)); catalysed by Cardiolipin synthase (CMP-forming) (Crls1)

## Linked pathways
Glycolysis via Dihydroxyacetone phosphate

## Proteins
Phosphatidate cytidylyltransferase (Cds2, G3V8W2); Phosphatidylglycerophosphatase and protein-tyrosine phosphatase 1 (Ptpmt1, G3V7B6); CDP-diacylglycerol--glycerol-3-phosphate 3-phosphatidyltransferase (Pgs1, D4A5W8); Cardiolipin synthase (CMP-forming) (Crls1, Q5U2V5); Glycerol-3-phosphate dehydrogenase [NAD(+)] (Gpd1l, D3ZAP9); Glycerol-3-phosphate acyltransferase 2, mitochondrial (Gpat2, D3ZI76); 1-acylglycerol-3-phosphate O-acyltransferase 1

## Metabolites
CDP-DG(16:1(9Z)/22:5(4Z,7Z,10Z,13Z,16Z)); CDP-DG(18:0/16:1(9Z)); CL(18:0/16:1(9Z)/16:1(9Z)/22:5(4Z,7Z,10Z,13Z,16Z)); Coenzyme A; Cytidine monophosphate; Cytidine triphosphate; Dihydroxyacetone phosphate; Glycerol 3-phosphate; Hydrogen Ion; LPA(18:0/0:0); NAD; NADH; PA(18:0/16:1(9Z)); PG(18:0/16:1(9Z)); PGP(18:0/16:1(9Z)); Palmitoleyl-CoA; Phosphate; Pyrophosphate; Stearoyl-CoA; Water

## References
PMID 15057822, PMID 22673903, PMID 15489334, PMID 15632090